Cardiolipin Biosynthesis CL(16:1(9Z)/22:6(4Z,7Z,10Z,13Z,16Z,19Z)/18:2(9Z,12Z)/18:0) (SMP0211733)

Organism: Homo sapiens
Category: Metabolic

Summary
Cardiolipin (CL) is an important component of the inner mitochondrial membrane where it constitutes about 20% of the total lipid composition. It is essential for the optimal function of numerous enzymes that are involved in mitochondrial energy metabolism (Wikipedia). Cardiolipin biosynthesis occurs mainly in the mitochondria, but there also exists an alternative synthesis route for CDP-diacylglycerol that takes place in the endoplasmic reticulum. This second route may supplement this pathway. All membrane-localized enzymes are coloured dark green in the image. First, dihydroxyacetone phosphate (or glycerone phosphate) from glycolysis is used by the cytosolic enzyme glycerol-3-phosphate dehydrogenase [NAD(+)] to synthesize sn-glycerol 3-phosphate. Second, the mitochondrial outer membrane enzyme glycerol-3-phosphate acyltransferase esterifies an acyl-group to the sn-1 position of sn-glycerol 3-phosphate to form 1-acyl-sn-glycerol 3-phosphate (lysophosphatidic acid or LPA). Third, the enzyme 1-acyl-sn-glycerol-3-phosphate acyltransferase converts LPA into phosphatidic acid (PA or 1,2-diacyl-sn-glycerol 3-phosphate) by esterifying an acyl-group to the sn-2 position of the glycerol backbone. PA is then transferred to the inner mitochondrial membrane to continue cardiolipin synthesis. Fourth, magnesium-dependent phosphatidate cytidylyltransferase catalyzes the conversion of PA into CDP-diacylglycerol. Fifth, CDP-diacylglycerol--glycerol-3-phosphate 3-phosphatidyltransferase synthesizes phosphatidylglycerophosphate (PGP). Sixth, phosphatidylglycerophosphatase and protein-tyrosine phosphatase dephosphorylates PGP to form phosphatidylglycerol (PG). Last, cardiolipin synthase catalyzes the synthesis of cardiolipin by transferring a phosphatidyl group from a second CDP-diacylglycerol to PG. It requires a divalent metal cation cofactor.

Reactions among these elements
1. Dihydroxyacetone phosphate + NADH => Glycerol 3-phosphate + NAD; catalyst: Glycerol-3-phosphate dehydrogenase [NAD(+)], cytoplasmic (GPD1)
2. LysoPA(16:1(9Z)/0:0) + Docosahexaenoyl-CoA => PA(16:1(9Z)/22:6(4Z,7Z,10Z,13Z,16Z,19Z)) + Coenzyme A; catalyst: 1-Acyl-sn-glycerol-3-phosphate acyltransferase epsilon (AGPAT5)
3. Cytidine triphosphate + PA(16:1(9Z)/22:6(4Z,7Z,10Z,13Z,16Z,19Z)) => Pyrophosphate + CDP-DG(16:1(9Z)/22:6(4Z,7Z,10Z,13Z,16Z,19Z)); catalyst: Phosphatidate cytidylyltransferase 2 (CDS2)
4. CDP-DG(16:1(9Z)/22:6(4Z,7Z,10Z,13Z,16Z,19Z)) + Glycerol 3-phosphate => PGP(16:1(9Z)/22:6(4Z,7Z,10Z,13Z,16Z,19Z)) + Cytidine monophosphate; catalyst: CDP-diacylglycerol--glycerol-3-phosphate 3-phosphatidyltransferase, mitochondrial (PGS1)

Proteins
Glycerol-3-phosphate dehydrogenase [NAD(+)], cytoplasmic (GPD1, P21695); 1-Acyl-sn-glycerol-3-phosphate acyltransferase epsilon (AGPAT5, Q9NUQ2); Phosphatidate cytidylyltransferase 2 (CDS2, O95674); CDP-diacylglycerol--glycerol-3-phosphate 3-phosphatidyltransferase, mitochondrial (PGS1, Q32NB8); Phosphatidylglycerophosphatase and protein-tyrosine phosphatase 1 (PTPMT1, Q8WUK0); Cardiolipin synthase (CRLS1, Q9UJA2); Glycerol-3-phosphate acyltransferase

Genes in the diagram
GPAM

Metabolites
CDP-DG(16:1(9Z)/22:6(4Z,7Z,10Z,13Z,16Z,19Z)); CDP-DG(18:2(9Z,12Z)/18:0); Coenzyme A; Cytidine monophosphate; Cytidine triphosphate; Dihydroxyacetone phosphate; Docosahexaenoyl-CoA; Glycerol 3-phosphate; Hydrogen Ion; LysoPA(16:1(9Z)/0:0); NAD; NADH; PA(16:1(9Z)/22:6(4Z,7Z,10Z,13Z,16Z,19Z)); PG(16:0/16:0); PGP(16:1(9Z)/22:6(4Z,7Z,10Z,13Z,16Z,19Z)); Phosphate; Pyrophosphate; Water

References
PMID 16678169, PMID 21173190, PMID 22409430, PMID 18238778, PMID 16460752, PMID 24549054, PMID 7772607, PMID 14702039, PMID 17974005